galactolipid synthesis, prokaryotic pathway in Arabidopsis thaliana
Subsystem of Model Exported from COBRA Toolbox (emilpaulitz/PCM), a genome-scale metabolic model of Arabidopsis thaliana. It holds 20 reactions and 3 genes.

- UDP-alpha-D-galactose [chloroplast] + [GL0201] DG(16:0/16:0) [chloroplastMembrane] → Uridine diphosphate [chloroplast] + H+, proton [chloroplast] + [GL0501] MGDG(16:0/16:0) [chloroplastMembrane]. monogalactosyldiacylglycerol synthase (EC 2.4.1.46), no gene assigned. PMID 11553816. KEGG R02691; MetaNetX MNXR147755.
- O2, oxygen [chloroplast] + 2 H+, proton [chloroplast] + 2 Reduced ferredoxin [chloroplast] + [GL0501] MGDG(16:0/16:0) [chloroplastMembrane] → 2 H2O, water [chloroplast] + 2 Oxidized ferredoxin [chloroplast] + [GL0501] MGDG(16:0/16:1(7Z)) [chloroplastMembrane]. palmitoyl-(glycerolipid) 7-desaturase (EC 1.14.19.42), encoded by LOC112294672. PMID 15579662.
- O2, oxygen [chloroplast] + 2 H+, proton [chloroplast] + 2 Reduced ferredoxin [chloroplast] + [GL0501] MGDG(16:0/16:1(7Z)) [chloroplastMembrane] → 2 H2O, water [chloroplast] + 2 Oxidized ferredoxin [chloroplast] + [GL0501] MGDG(16:1(7Z)/16:1(7Z)) [chloroplastMembrane]. palmitoyl-(glycerolipid) 7-desaturase (EC 1.14.19.42), encoded by LOC112294672. PMID 15579662.
- O2, oxygen [chloroplast] + 2 H+, proton [chloroplast] + 2 Reduced ferredoxin [chloroplast] + [GL0501] MGDG(16:1(7Z)/16:1(7Z)) [chloroplastMembrane] → 2 H2O, water [chloroplast] + 2 Oxidized ferredoxin [chloroplast] + [GL0501] MGDG(16:1(7Z)/16:2(7Z,10Z)) [chloroplastMembrane]. omega-6 fatty acid desaturase, chloroplastic (EC 1.14.19.23), encoded by LOC112289446 or LOC112292746.
- O2, oxygen [chloroplast] + 2 H+, proton [chloroplast] + 2 Reduced ferredoxin [chloroplast] + [GL0501] MGDG(16:1(7Z)/16:2(7Z,10Z)) [chloroplastMembrane] → 2 H2O, water [chloroplast] + 2 Oxidized ferredoxin [chloroplast] + [GL0501] MGDG(16:2(7Z,10Z)/16:2(7Z,10Z)) [chloroplastMembrane]. omega-6 fatty acid desaturase, chloroplastic (EC 1.14.19.23), encoded by LOC112289446 or LOC112292746.
- O2, oxygen [chloroplast] + 2 H+, proton [chloroplast] + 2 Reduced ferredoxin [chloroplast] + [GL0501] MGDG(16:0/16:1(7Z)) [chloroplastMembrane] → 2 H2O, water [chloroplast] + 2 Oxidized ferredoxin [chloroplast] + [GL0501] MGDG(16:0/16:2(7Z,10Z)) [chloroplastMembrane]. omega-6 fatty acid desaturase, chloroplastic (EC 1.14.19.23), encoded by LOC112289446 or LOC112292746.
- O2, oxygen [chloroplast] + 2 H+, proton [chloroplast] + 2 Reduced ferredoxin [chloroplast] + [GL0501] MGDG(18:1(9Z)/16:0), prokaryotic [chloroplastMembrane] → 2 H2O, water [chloroplast] + 2 Oxidized ferredoxin [chloroplast] + [GL0501] MGDG(18:1(9Z)/16:1(7Z)), prokaryotic [chloroplastMembrane]. palmitoyl-(glycerolipid) 7-desaturase (EC 1.14.19.42), encoded by LOC112294672. PMID 15579662.
- O2, oxygen [chloroplast] + 2 H+, proton [chloroplast] + 2 Reduced ferredoxin [chloroplast] + [GL0501] MGDG(18:1(9Z)/16:1(7Z)), prokaryotic [chloroplastMembrane] → 2 H2O, water [chloroplast] + 2 Oxidized ferredoxin [chloroplast] + [GL0501] MGDG(18:2(9Z,12Z)/16:1(7Z)), prokaryotic [chloroplastMembrane]. omega-6 fatty acid desaturase, chloroplastic (EC 1.14.19.23), encoded by LOC112289446 or LOC112292746.
- O2, oxygen [chloroplast] + 2 H+, proton [chloroplast] + 2 Reduced ferredoxin [chloroplast] + [GL0501] MGDG(18:2(9Z,12Z)/16:1(7Z)), prokaryotic [chloroplastMembrane] → 2 H2O, water [chloroplast] + 2 Oxidized ferredoxin [chloroplast] + [GL0501] MGDG(18:2(9Z,12Z)/16:2(7Z,10Z)), prokaryotic [chloroplastMembrane]. omega-6 fatty acid desaturase, chloroplastic (EC 1.14.19.23), encoded by LOC112289446 or LOC112292746.
- O2, oxygen [chloroplast] + 2 H+, proton [chloroplast] + 2 Reduced ferredoxin [chloroplast] + [GL0501] MGDG(18:2(9Z,12Z)/16:2(7Z,10Z)), prokaryotic [chloroplastMembrane] → 2 H2O, water [chloroplast] + 2 Oxidized ferredoxin [chloroplast] + [GL0501] MGDG(18:3(9Z,12Z,15Z)/16:2(7Z,10Z)), prokaryotic [chloroplastMembrane]. sn-2 acyl-lipid omega-3 desaturase, chloroplastic (EC 1.14.19.35), no gene assigned. PMID 15545277.
- O2, oxygen [chloroplast] + 2 H+, proton [chloroplast] + 2 Reduced ferredoxin [chloroplast] + [GL0501] MGDG(18:3(9Z,12Z,15Z)/16:2(7Z,10Z)), prokaryotic [chloroplastMembrane] → 2 H2O, water [chloroplast] + 2 Oxidized ferredoxin [chloroplast] + [GL0501] MGDG(18:3(9Z,12Z,15Z)/16:3(7Z,10Z,13Z)), prokaryotic [chloroplastMembrane]. sn-2 acyl-lipid omega-3 desaturase, chloroplastic (EC 1.14.19.35), no gene assigned. PMID 15545277.
- O2, oxygen [chloroplast] + 2 H+, proton [chloroplast] + 2 Reduced ferredoxin [chloroplast] + [GL0501] MGDG(18:1(9Z)/16:1(7Z)), prokaryotic [chloroplastMembrane] → 2 H2O, water [chloroplast] + 2 Oxidized ferredoxin [chloroplast] + [GL0501] MGDG(18:1(9Z)/16:2(7Z,10Z)), prokaryotic [chloroplastMembrane]. omega-6 fatty acid desaturase, chloroplastic (EC 1.14.19.23), encoded by LOC112289446 or LOC112292746.
- O2, oxygen [chloroplast] + 2 H+, proton [chloroplast] + 2 Reduced ferredoxin [chloroplast] + [GL0501] MGDG(18:1(9Z)/16:2(7Z,10Z)), prokaryotic [chloroplastMembrane] → 2 H2O, water [chloroplast] + 2 Oxidized ferredoxin [chloroplast] + [GL0501] MGDG(18:2(9Z,12Z)/16:2(7Z,10Z)), prokaryotic [chloroplastMembrane]. omega-6 fatty acid desaturase, chloroplastic (EC 1.14.19.23), encoded by LOC112289446 or LOC112292746.
- UDP-alpha-D-galactose [chloroplast] + [GL0501] MGDG(18:1(9Z)/16:1(7Z)), prokaryotic [chloroplastMembrane] → Uridine diphosphate [chloroplast] + H+, proton [chloroplast] + [GL0501] DGDG(18:1(9Z)/16:1(7Z)), prokaryotic [chloroplastMembrane]. digalactosyldiacylglycerol synthase (EC 2.4.1.241), no gene assigned. KEGG R04469; MetaNetX MNXR148749.
- O2, oxygen [chloroplast] + 2 H+, proton [chloroplast] + 2 Reduced ferredoxin [chloroplast] + [GL0501] DGDG(18:1(9Z)/16:0), prokaryotic [chloroplastMembrane] → 2 H2O, water [chloroplast] + 2 Oxidized ferredoxin [chloroplast] + [GL0501] DGDG(18:2(9Z,12Z)/16:0), prokaryotic [chloroplastMembrane]. omega-6 fatty acid desaturase, chloroplastic (EC 1.14.19.23), encoded by LOC112289446 or LOC112292746.
- O2, oxygen [chloroplast] + 2 H+, proton [chloroplast] + 2 Reduced ferredoxin [chloroplast] + [GL0501] DGDG(18:1(9Z)/16:2(7Z,10Z)), prokaryotic [chloroplastMembrane] → 2 H2O, water [chloroplast] + 2 Oxidized ferredoxin [chloroplast] + [GL0501] DGDG(18:2(9Z,12Z)/16:2(7Z,10Z)), prokaryotic [chloroplastMembrane]. omega-6 fatty acid desaturase, chloroplastic (EC 1.14.19.23), encoded by LOC112289446 or LOC112292746.
- O2, oxygen [chloroplast] + 2 H+, proton [chloroplast] + 2 Reduced ferredoxin [chloroplast] + [GL0501] DGDG(16:1(7Z)/16:1(7Z)) [chloroplastMembrane] → 2 H2O, water [chloroplast] + 2 Oxidized ferredoxin [chloroplast] + [GL0501] DGDG(16:1(7Z)_16:2(7Z,10Z)) [chloroplastMembrane]. omega-6 fatty acid desaturase, chloroplastic (EC 1.14.19.23), encoded by LOC112289446 or LOC112292746.
- O2, oxygen [chloroplast] + 2 H+, proton [chloroplast] + 2 Reduced ferredoxin [chloroplast] + [GL0501] DGDG(16:1(7Z)_16:2(7Z,10Z)) [chloroplastMembrane] → 2 H2O, water [chloroplast] + 2 Oxidized ferredoxin [chloroplast] + [GL0501] DGDG(16:2(7Z,10Z)/16:2(7Z,10Z)) [chloroplastMembrane]. omega-6 fatty acid desaturase, chloroplastic (EC 1.14.19.23), encoded by LOC112289446 or LOC112292746.
- UDP-alpha-D-galactose [chloroplast] + [GL0501] MGDG(16:0/16:0) [chloroplastMembrane] → Uridine diphosphate [chloroplast] + H+, proton [chloroplast] + [GL0501] DGDG(16:0/16:0) [chloroplastMembrane]. digalactosyldiacylglycerol synthase (EC 2.4.1.241), no gene assigned. KEGG R04469; MetaNetX MNXR148749.
- UDP-alpha-D-galactose [chloroplast] + [GL0201] DG(18:1(9Z)/16:0), prokaryotic [chloroplastMembrane] → Uridine diphosphate [chloroplast] + H+, proton [chloroplast] + [GL0501] MGDG(18:1(9Z)/16:0), prokaryotic [chloroplastMembrane]. monogalactosyldiacylglycerol synthase (EC 2.4.1.46), no gene assigned. PMID 11553816. KEGG R02691; MetaNetX MNXR147755.

Genes: LOC112294672, LOC112289446, LOC112292746